Thiamine metabolism in Coxiella burnetii CbuK_Q154
Subsystem of 434924.5 (emmamglass/Bacterial_Pathogens_GENRE_Database), a genome-scale metabolic model of Coxiella burnetii CbuK_Q154. It holds 10 reactions and 7 genes.
The model file names no subsystems; reactions are grouped by the subsystem or pathway that their identifiers have in BiGG, VMH, KEGG or MetaCyc, so a group may be only a fragment of its pathway.
The model names genes by KEGG entries, such as cbc:CbuK_0530. These are probably homologs, not this organism's own genes.

1. Hydroxymethylpyrimidine Kinase (Phosphorylating) (rxn28046_c), EC 2.7.1.49
   Toxopyrimidine + ATP <=> ADP + H+ + 4-Amino-5-phosphomethyl-2-methylpyrimidine  (cytosol)
   Genes: cbc:CbuK_0530

2. Hydroxymethylpyrimidine Phosphokinase (rxn28109_c), EC 2.7.4.7
   4-Amino-5-phosphomethyl-2-methylpyrimidine + ATP <=> 4-Amino-2-methyl-5-diphosphomethylpyrimidine + ADP  (cytosol)
   Genes: cbc:CbuK_0530

3. Tmp-Ppase (rxn29006_c), EC 2.5.1.3
   4-Methyl-5--2-phosphoethyl-thiazole + H+ + 4-Amino-2-methyl-5-diphosphomethylpyrimidine <=> PPi + Thiamine phosphate  (cytosol)
   Genes: cbc:CbuK_0530

4. Rxnqt-4191.D (rxn33098_c), EC 3.1.3.-, 3.1.3.100, 3.1.3.2
   Thiamine phosphate + H2O => Thiamin + Phosphate + H+  (cytosol)
   Genes: psuu:Psuf_007680

5. Thiamin Diphosphate Phosphohydrolase (rxn31790_c), EC 3.6.1.15
   TPP + H2O <=> Phosphate + H+ + Thiamine phosphate  (cytosol)
   Genes: psuu:Psuf_007680

6. ATP:thiamine phosphotransferase (rxn01538_c), EC 2.7.1.89
   ADP + Thiamine phosphate => ATP + Thiamin  (cytosol)
   Genes: sde:Sde_3408

7. ATP:thiamin-phosphate phosphotransferase (rxn38718_c), EC 2.7.4.16
   ATP + Thiamine phosphate => ADP + TPP  (cytosol)
   Genes: cbc:CbuK_1488

8. glycine oxidase (rxn07295_c), EC 1.4.3.19
   Glycine => Iminoglycine + 2 H+  (cytosol)
   Genes: cbc:CbuK_0527

9. Hydroxyethylthiazole Kinase (rxn31983_c), EC 2.7.1.50
   4-Methyl-5--2-hydroxyethyl-thiazole + ATP <=> ADP + H+ + 4-Methyl-5--2-phosphoethyl-thiazole  (cytosol)
   Genes: arac:E0W69_005520

10. rxn02485 (rxn02485_c)
   Toxopyrimidine => AIR  (cytosol)
   Genes: cbc:CbuK_0526